One subsystem of PlantCoreMetabolism v1.3.0 (Toepfer-Lab/cobramod), a genome-scale metabolic model of an organism or community that the file does not name: 3 reactions.

1. MYO-INOSITOL-OXYGENASE-RXN:Myo-inositol oxygenase, EC 1.13.99.1
   MYO-INOSITOL + OXYGEN-MOLECULE -> H+ + H2O + GLUCURONATE  (cytoplasm)

2. GLUCURONOKINASE-RXN:Glucuronokinase, EC 2.7.1.43
   0.65 ATP + 0.35 aATP + GLUCURONATE -> 0.85 H+ + CPD-510 + 0.5 aADP + 0.5 ADP  (cytoplasm)

3. 2.7.7.44-RXN:Glucuronate-1-phosphate uridylyltransferase
   0.85 H+ + 0.5 UTP + 0.5 aUTP + CPD-510 <-> 0.65 PPi + 0.35 aPPI + UDP-GLUCURONATE  (cytoplasm)

Subsystem: UDP-D-glucuronatebiosynthesis(fromless thanigreater thanmyoless than/igreater than-inositol)